00460 - Cyanoamino acid metabolism in Parageobacillus thermoglucosidasius
Subsystem of Parageobacillus thermoglucosidasius NCIMB 11955 genome-scale model (HaijiaoShi/BIM), a genome-scale metabolic model of Parageobacillus thermoglucosidasius. It holds 5 reactions and 5 genes.

reaction | equation | compartment | EC | gene rule | PMID
GHMT: 5,10-Methylenetetrahydrofolate:glycine hydroxymethyltransferase | L-Serine + Tetrahydrofolate <=> H2O + 5,10-Methylenetetrahydrofolate + Glycine | cytosol | 2.1.2.1 | G_RTMO1234 | -
BGLUCH: 1,4-beta-D-Glucan glucohydrolase | cellulose + 2 C00001 => 2 C00029 | extracellular space | 3.2.1.21 | G_RTMO01764 | -
CELLBHY: cellobiose glucohydrolase | Cellobiose + H2O => 2 D-Glucose | cytosol | 3.2.1.21 | G_RTMO01764 | -
ASNS2: L-aspartate:ammonia ligase (AMP-forming) | Ammonium + ATP + L-Aspartate => Pyrophosphate + L-Asparagine + AMP + H+ | cytosol | 6.3.1.1, 6.3.5.4 | G_RTMO02982 or G_RTMO05051 | -
ASNN: L-Asparagine amidohydrolase | H2O + L-Asparagine => Ammonium + L-Aspartate | cytosol | 3.5.1.38, 3.5.5.4, 3.5.1.1 | G_RTMO04284 | -